Alanine and Aspartate Metabolism in an organism or community that the file does not name
Subsystem of BC07_35 (blhansen/GEM_method_review), a genome-scale metabolic model of an organism or community that the file does not name. It holds 3 reactions and 4 genes.
The model file names no subsystems; reactions are grouped by the subsystem or pathway that their identifiers have in BiGG, VMH, KEGG or MetaCyc, so a group may be only a fragment of its pathway.

- L-alanine + glyoxylate => glycine + pyruvate in the peroxisome. alanine-glyoxylate transaminase (irreversible), (peroxisomal) (EC 2.6.1.44), encoded by HGNC:341.
- 2-oxoglutarate(2-) + L-alanine <=> L-glutamate(1-) + pyruvate in the cytoplasm. L-alanine transaminase (EC 2.6.1.2), encoded by HGNC:18062 or HGNC:4552.
- 2-oxoglutarate(2-) + L-aspartate(1-) <=> L-glutamate(1-) + oxaloacetate(2-) in the cytoplasm. aspartate transaminase (EC 2.6.1.1), encoded by HGNC:4432.

Genes: HGNC:341, HGNC:18062, HGNC:4552, HGNC:4432